Transport, periplasmatic in Escherichia coli EC1846 (part 1 of 6)
Subsystem of AGORA2 Escherichia coli EC1846, a genome-scale metabolic model of Escherichia coli EC1846, version 2.01. It holds 1139 reactions.

reaction | equation | compartment | EC | gene rule | PMID
15DAPtex: 1,5-Diaminopentane diffusion extracellular to periplasm | 1,5-Diaminopentane [extracellular space] <-> 1,5-Diaminopentane [periplasm] | several | - | - | -
CADVtpp: Lysine/Cadaverine antiporter, periplasmatic | 1,5-Diaminopentane [cytosol] + H+ [periplasm] + L-lysine [periplasm] <-> 1,5-Diaminopentane [periplasm] + H+ [cytosol] + L-lysine [cytosol] | several | - | - | -
LYSt2rpp: L-lysine reversible transport via proton symport, periplasmatic | H+ [periplasm] + L-lysine [periplasm] <-> H+ [cytosol] + L-lysine [cytosol] | several | - | - | -
LYSt3pp: L-lysine transport out via proton antiport (cytoplasm to extracellular), periplasmatic | H+ [periplasm] + L-lysine [cytosol] -> H+ [cytosol] + L-lysine [periplasm] | several | - | - | -
LYS_Ltex: L-lysine diffusion extracellular to periplasm | L-lysine [extracellular space] <-> L-lysine [periplasm] | several | - | - | -
15DAPtpp: 1,5-Diaminopentane (cadaverine) export, periplasmatic | 1,5-Diaminopentane [cytosol] -> 1,5-Diaminopentane [periplasm] | several | - | - | -
1HIBUPGLU_Stex: 1-hydroxy S-ibuprofen-glucuronide diffusion extracellular to periplasm | 1-hydroxy S-ibuprofen-glucuronide [extracellular space] <-> 1-hydroxy S-ibuprofen-glucuronide [periplasm] | several | - | - | -
1HIBUPGLU_St2pp: Glucuronate transport in via proton symport (in),1-hydroxy S-ibuprofen-glucuronide, periplasmatic | 1-hydroxy S-ibuprofen-glucuronide [periplasm] + H+ [periplasm] -> 1-hydroxy S-ibuprofen-glucuronide [cytosol] + H+ [cytosol] | several | - | - | -
1HIBUP_Stepp: beta-glucuronidase reaction product export,1-hydroxy S-ibuprofen, periplasmatic | 1-hydroxy S-ibuprofen [cytosol] -> 1-hydroxy S-ibuprofen [periplasm] | several | - | - | -
1HIBUP_Stex: 1-hydroxy S-ibuprofen diffusion extracellular to periplasm | 1-hydroxy S-ibuprofen [extracellular space] <-> 1-hydroxy S-ibuprofen [periplasm] | several | - | - | -
1HMDGLUCtex: 1-OH-midazolam-glucuronide diffusion extracellular to periplasm | 1-OH-midazolam-glucuronide [extracellular space] <-> 1-OH-midazolam-glucuronide [periplasm] | several | - | - | -
1HMDGLUCt2pp: Glucuronate transport in via proton symport 1-OH-midazolam-glucuronide, periplasmatic | 1-OH-midazolam-glucuronide [periplasm] + H+ [periplasm] -> 1-OH-midazolam-glucuronide [cytosol] + H+ [cytosol] | several | - | - | -
1OHMDZtepp: beta-glucuronidase reaction product export 1-OH-midazolam, periplasmatic | 1-OH-midazolam [cytosol] -> 1-OH-midazolam [periplasm] | several | - | - | -
1OHMDZtex: 1-OH-midazolam diffusion extracellular to periplasm | 1-OH-midazolam [extracellular space] <-> 1-OH-midazolam [periplasm] | several | - | - | -
2DDGLCNtex: 2-Dehydro-3-deoxy-D-gluconate diffusion extracellular to periplasm | 2-Dehydro-3-deoxy-D-gluconate [extracellular space] <-> 2-Dehydro-3-deoxy-D-gluconate [periplasm] | several | - | - | -
DDGLCNt2rpp: 2-dehydro-3-deoxy-D-gluconate transport via proton symport, reversible, periplasmatic | 2-Dehydro-3-deoxy-D-gluconate [periplasm] + H+ [periplasm] <-> 2-Dehydro-3-deoxy-D-gluconate [cytosol] + H+ [cytosol] | several | - | - | -
2DMMQ8tex: 2-Demethylmenaquinone 8 diffusion extracellular to periplasm | 2-Demethylmenaquinone 8 [extracellular space] <-> 2-Demethylmenaquinone 8 [periplasm] | several | - | - | -
2DMMQ8abcpp: 2-Demethylmenaquinone 8 uptake via ABC transporter, periplasmatic | 2-Demethylmenaquinone 8 [periplasm] + ATP [cytosol] + H2O [cytosol] -> 2-Demethylmenaquinone 8 [cytosol] + ADP [cytosol] + H+ [cytosol] + phosphate [cytosol] | several | - | - | -
2HATVACIDGLUCtex: 2-hydroxy-atorvastatin-acyl-glucuronide diffusion extracellular to periplasm | 2-hydroxy-atorvastatin-acyl-glucuronide [extracellular space] <-> 2-hydroxy-atorvastatin-acyl-glucuronide [periplasm] | several | - | - | -
2HATVACIDGLUCt2pp: Glucuronate transport in via proton symport 2-hydroxy-atorvastatin-acyl-glucuronide, periplasmatic | 2-hydroxy-atorvastatin-acyl-glucuronide [periplasm] + H+ [periplasm] -> 2-hydroxy-atorvastatin-acyl-glucuronide [cytosol] + H+ [cytosol] | several | - | - | -
2HATVACIDtepp: beta-glucuronidase reaction product export 2-hydroxy-atorvastatin-acid / ortho-hydroxy-atorvastatin acid, periplasmatic | 2-hydroxy-atorvastatin-acid / ortho-hydroxy-atorvastatin acid [cytosol] -> 2-hydroxy-atorvastatin-acid / ortho-hydroxy-atorvastatin acid [periplasm] | several | - | - | -
2HATVACIDtex: 2-hydroxy-atorvastatin-acid / ortho-hydroxy-atorvastatin acid diffusion extracellular to periplasm | 2-hydroxy-atorvastatin-acid / ortho-hydroxy-atorvastatin acid [extracellular space] <-> 2-hydroxy-atorvastatin-acid / ortho-hydroxy-atorvastatin acid [periplasm] | several | - | - | -
2HATVLACGLUCtex: 2-hydroxy-atorvastatin-lactone-glucuronide diffusion extracellular to periplasm | 2-hydroxy-atorvastatin-lactone-glucuronide [extracellular space] <-> 2-hydroxy-atorvastatin-lactone-glucuronide [periplasm] | several | - | - | -
2HATVLACGLUCt2pp: Glucuronate transport in via proton symport 2-hydroxy-atorvastatin-lactone-glucuronide, periplasmatic | 2-hydroxy-atorvastatin-lactone-glucuronide [periplasm] + H+ [periplasm] -> 2-hydroxy-atorvastatin-lactone-glucuronide [cytosol] + H+ [cytosol] | several | - | - | -
2HATVLACtepp: beta-glucuronidase reaction product export 2-hydroxy-atorvastatin-lactone / ortho-hydroxy-atorvastatin lactone, periplasmatic | 2-hydroxy-atorvastatin-lactone / ortho-hydroxy-atorvastatin lactone [cytosol] -> 2-hydroxy-atorvastatin-lactone / ortho-hydroxy-atorvastatin lactone [periplasm] | several | - | - | -
2HATVLACtex: 2-hydroxy-atorvastatin-lactone / ortho-hydroxy-atorvastatin lactone diffusion extracellular to periplasm | 2-hydroxy-atorvastatin-lactone / ortho-hydroxy-atorvastatin lactone [extracellular space] <-> 2-hydroxy-atorvastatin-lactone / ortho-hydroxy-atorvastatin lactone [periplasm] | several | - | - | -
2HIBUPGLU_Stex: 2-hydroxy S-ibuprofen-glucuronide diffusion extracellular to periplasm | 2-hydroxy S-ibuprofen-glucuronide [extracellular space] <-> 2-hydroxy S-ibuprofen-glucuronide [periplasm] | several | - | - | -
2HIBUPGLU_St2pp: Glucuronate transport in via proton symport (in),2-hydroxy S-ibuprofen-glucuronide, periplasmatic | 2-hydroxy S-ibuprofen-glucuronide [periplasm] + H+ [periplasm] -> 2-hydroxy S-ibuprofen-glucuronide [cytosol] + H+ [cytosol] | several | - | - | -
2HIBUP_Stepp: beta-glucuronidase reaction product export,2-hydroxy-S-ibuprofen, periplasmatic | 2-hydroxy-S-ibuprofen [cytosol] -> 2-hydroxy-S-ibuprofen [periplasm] | several | - | - | -
2HIBUP_Stex: 2-hydroxy-S-ibuprofen diffusion extracellular to periplasm | 2-hydroxy-S-ibuprofen [extracellular space] <-> 2-hydroxy-S-ibuprofen [periplasm] | several | - | - | -
2OBUTtex: 2-Oxobutanoate diffusion extracellular to periplasm | 2-Oxobutanoate [extracellular space] <-> 2-Oxobutanoate [periplasm] | several | - | - | -
2OBUTt2rpp: 2-Oxobutanoate transport via proton symport, reversible, periplasmatic | 2-Oxobutanoate [periplasm] + H+ [periplasm] <-> 2-Oxobutanoate [cytosol] + H+ [cytosol] | several | - | - | -
2OH_CBZ_GLCtex: 2-Hydroxy Carbamazepine Glucuronide diffusion extracellular to periplasm | 2-Hydroxy Carbamazepine Glucuronide [extracellular space] <-> 2-Hydroxy Carbamazepine Glucuronide [periplasm] | several | - | - | -
2OH_CBZ_GLCt2pp: Glucuronate transport in via proton symport 2-Hydroxy Carbamazepine Glucuronide, periplasmatic | 2-Hydroxy Carbamazepine Glucuronide [periplasm] + H+ [periplasm] -> 2-Hydroxy Carbamazepine Glucuronide [cytosol] + H+ [cytosol] | several | - | - | -
2OH_CBZtepp: beta-glucuronidase reaction product export 2-Hydroxycarbamazepine, periplasmatic | 2-Hydroxycarbamazepine [cytosol] -> 2-Hydroxycarbamazepine [periplasm] | several | - | - | -
2OH_CBZtex: 2-Hydroxycarbamazepine diffusion extracellular to periplasm | 2-Hydroxycarbamazepine [extracellular space] <-> 2-Hydroxycarbamazepine [periplasm] | several | - | - | -
2OH_MTZ_GLCtex: 2-Hydroxymetronidazole Glucuronide diffusion extracellular to periplasm | 2-Hydroxymetronidazole Glucuronide [extracellular space] <-> 2-Hydroxymetronidazole Glucuronide [periplasm] | several | - | - | -
2OH_MTZ_GLCt2pp: Glucuronate transport in via proton symport 2-Hydroxymetronidazole Glucuronide, periplasmatic | 2-Hydroxymetronidazole Glucuronide [periplasm] + H+ [periplasm] -> 2-Hydroxymetronidazole Glucuronide [cytosol] + H+ [cytosol] | several | - | - | -
2OH_MTZtepp: beta-glucuronidase reaction product export 2-Hydroxymetronidazole, periplasmatic | 2-Hydroxymetronidazole [cytosol] -> 2-Hydroxymetronidazole [periplasm] | several | - | - | -
2OH_MTZtex: 2-Hydroxymetronidazole diffusion extracellular to periplasm | 2-Hydroxymetronidazole [extracellular space] <-> 2-Hydroxymetronidazole [periplasm] | several | - | - | -
34DHPHEtex: L-dopa diffusion extracellular to periplasm | L-dopa [extracellular space] <-> L-dopa [periplasm] | several | - | - | -
DOPA34DHPHEtpp: L-Dopa/Dopamine antiport, periplasmatic | L-dopa [periplasm] + Dopamine [cytosol] <-> L-dopa [cytosol] + Dopamine [periplasm] | several | - | - | -
DOPAtex: Dopamine diffusion extracellular to periplasm | Dopamine [extracellular space] <-> Dopamine [periplasm] | several | - | - | -
3HIBUPGLU_Stex: 3-hydroxy S-ibuprofen-glucuronide diffusion extracellular to periplasm | 3-hydroxy S-ibuprofen-glucuronide [extracellular space] <-> 3-hydroxy S-ibuprofen-glucuronide [periplasm] | several | - | - | -
3HIBUPGLU_St2pp: Glucuronate transport in via proton symport (in),3-hydroxy S-ibuprofen-glucuronide, periplasmatic | 3-hydroxy S-ibuprofen-glucuronide [periplasm] + H+ [periplasm] -> 3-hydroxy S-ibuprofen-glucuronide [cytosol] + H+ [cytosol] | several | - | - | -
3HIBUP_Stepp: beta-glucuronidase reaction product export,3-hydroxy S-ibuprofen, periplasmatic | 3-hydroxy S-ibuprofen [cytosol] -> 3-hydroxy S-ibuprofen [periplasm] | several | - | - | -
3HIBUP_Stex: 3-hydroxy S-ibuprofen diffusion extracellular to periplasm | 3-hydroxy S-ibuprofen [extracellular space] <-> 3-hydroxy S-ibuprofen [periplasm] | several | - | - | -
3MEACMPtepp: beta-glucuronidase reaction product export 3-methoxy-acetaminophen, periplasmatic | 3-methoxy-acetaminophen [cytosol] -> 3-methoxy-acetaminophen [periplasm] | several | - | - | -
3MEACMPtex: 3-methoxy-acetaminophen diffusion extracellular to periplasm | 3-methoxy-acetaminophen [extracellular space] <-> 3-methoxy-acetaminophen [periplasm] | several | - | - | -
3OH_CBZ_GLCtex: 3-Hydroxy Carbamazepine Glucuronide diffusion extracellular to periplasm | 3-Hydroxy Carbamazepine Glucuronide [extracellular space] <-> 3-Hydroxy Carbamazepine Glucuronide [periplasm] | several | - | - | -
3OH_CBZ_GLCt2pp: Glucuronate transport in via proton symport 3-Hydroxy Carbamazepine Glucuronide, periplasmatic | 3-Hydroxy Carbamazepine Glucuronide [periplasm] + H+ [periplasm] -> 3-Hydroxy Carbamazepine Glucuronide [cytosol] + H+ [cytosol] | several | - | - | -
3OH_CBZtepp: beta-glucuronidase reaction product export 3-Hydroxycarbamazepine, periplasmatic | 3-Hydroxycarbamazepine [cytosol] -> 3-Hydroxycarbamazepine [periplasm] | several | - | - | -
3OH_CBZtex: 3-Hydroxycarbamazepine diffusion extracellular to periplasm | 3-Hydroxycarbamazepine [extracellular space] <-> 3-Hydroxycarbamazepine [periplasm] | several | - | - | -
3OH_DLOR_GLCtex: 3-Hydroxydesloratadine Glucuronide diffusion extracellular to periplasm | 3-Hydroxydesloratadine Glucuronide [extracellular space] <-> 3-Hydroxydesloratadine Glucuronide [periplasm] | several | - | - | -
3OH_DLOR_GLCt2pp: Glucuronate transport in via proton symport 3-Hydroxydesloratadine Glucuronide, periplasmatic | 3-Hydroxydesloratadine Glucuronide [periplasm] + H+ [periplasm] -> 3-Hydroxydesloratadine Glucuronide [cytosol] + H+ [cytosol] | several | - | - | -
3OH_DLORtepp: beta-glucuronidase reaction product export 3-Hydroxydesloratadine, periplasmatic | 3-Hydroxydesloratadine [cytosol] -> 3-Hydroxydesloratadine [periplasm] | several | - | - | -
3OH_DLORtex: 3-Hydroxydesloratadine diffusion extracellular to periplasm | 3-Hydroxydesloratadine [extracellular space] <-> 3-Hydroxydesloratadine [periplasm] | several | - | - | -
3OH_MDEA_GLCtex: 3-Hydroxy N-Desethylamiodarone Glucuronide (3-Hydroxy_MDEA_Glc) (M15) diffusion extracellular to periplasm | 3-Hydroxy N-Desethylamiodarone Glucuronide (3-Hydroxy_MDEA_Glc) (M15) [extracellular space] <-> 3-Hydroxy N-Desethylamiodarone Glucuronide (3-Hydroxy_MDEA_Glc) (M15) [periplasm] | several | - | - | -
3OH_MDEA_GLCt2pp: Glucuronate transport in via proton symport 3-Hydroxy N-Desethylamiodarone Glucuronide (3-Hydroxy_MDEA_Glc) (M15), periplasmatic | 3-Hydroxy N-Desethylamiodarone Glucuronide (3-Hydroxy_MDEA_Glc) (M15) [periplasm] + H+ [periplasm] -> 3-Hydroxy N-Desethylamiodarone Glucuronide (3-Hydroxy_MDEA_Glc) (M15) [cytosol] + H+ [cytosol] | several | - | - | -
3OH_MDEAtepp: beta-glucuronidase reaction product export 3-Hydroxy N-Desethylamiodarone (3-Hydroxy_MDEA) (M8), periplasmatic | 3-Hydroxy N-Desethylamiodarone (3-Hydroxy_MDEA) (M8) [cytosol] -> 3-Hydroxy N-Desethylamiodarone (3-Hydroxy_MDEA) (M8) [periplasm] | several | - | - | -
3OH_MDEAtex: 3-Hydroxy N-Desethylamiodarone (3-Hydroxy_MDEA) (M8) diffusion extracellular to periplasm | 3-Hydroxy N-Desethylamiodarone (3-Hydroxy_MDEA) (M8) [extracellular space] <-> 3-Hydroxy N-Desethylamiodarone (3-Hydroxy_MDEA) (M8) [periplasm] | several | - | - | -
3OH_MXN_GLCtex: 3-Hydroxymorphinan O-Glucuronide diffusion extracellular to periplasm | 3-Hydroxymorphinan O-Glucuronide [extracellular space] <-> 3-Hydroxymorphinan O-Glucuronide [periplasm] | several | - | - | -
3OH_MXN_GLCt2pp: Glucuronate transport in via proton symport 3-Hydroxymorphinan O-Glucuronide, periplasmatic | 3-Hydroxymorphinan O-Glucuronide [periplasm] + H+ [periplasm] -> 3-Hydroxymorphinan O-Glucuronide [cytosol] + H+ [cytosol] | several | - | - | -
3OH_MXNtepp: beta-glucuronidase reaction product export 3-Hydroxymorphinan, periplasmatic | 3-Hydroxymorphinan [cytosol] -> 3-Hydroxymorphinan [periplasm] | several | - | - | -
3OH_MXNtex: 3-Hydroxymorphinan diffusion extracellular to periplasm | 3-Hydroxymorphinan [extracellular space] <-> 3-Hydroxymorphinan [periplasm] | several | - | - | -
4ABUTtex: 4-Aminobutanoate diffusion extracellular to periplasm | 4-Aminobutanoate [extracellular space] <-> 4-Aminobutanoate [periplasm] | several | - | - | -
ABUTt2pp: 4-aminobutyrate reversible transport in via proton symport, irreversible, periplasmatic | 4-Aminobutanoate [periplasm] + H+ [periplasm] -> 4-Aminobutanoate [cytosol] + H+ [cytosol] | several | - | - | -
GLUABUTt7pp: 4-aminobutyrate/glutamate antiport, periplasmatic | 4-Aminobutanoate [cytosol] + L-glutamate [periplasm] <-> 4-Aminobutanoate [periplasm] + L-glutamate [cytosol] | several | - | - | -
4ABZtex: 4-Aminobenzoate diffusion extracellular to periplasm | 4-Aminobenzoate [extracellular space] <-> 4-Aminobenzoate [periplasm] | several | - | - | -
4ABZt2pp: 4-aminobenzoic acid transport via proton symport, periplasmatic | 4-Aminobenzoate [periplasm] + H+ [periplasm] -> 4-Aminobenzoate [cytosol] + H+ [cytosol] | several | - | - | -
4DH_TPNO_1GLCtex: 4-Dehydroxytempol 1-O-Glucuronide diffusion extracellular to periplasm | 4-Dehydroxytempol 1-O-Glucuronide [extracellular space] <-> 4-Dehydroxytempol 1-O-Glucuronide [periplasm] | several | - | - | -
4DH_TPNO_1GLCt2pp: Glucuronate transport in via proton symport 4-Dehydroxytempol 1-O-Glucuronide, periplasmatic | 4-Dehydroxytempol 1-O-Glucuronide [periplasm] + H+ [periplasm] -> 4-Dehydroxytempol 1-O-Glucuronide [cytosol] + H+ [cytosol] | several | - | - | -
4DH_TPNOtepp: beta-glucuronidase reaction product export 4-Dehydroxytempol, periplasmatic | 4-Dehydroxytempol [cytosol] -> 4-Dehydroxytempol [periplasm] | several | - | - | -
4DH_TPNOtex: 4-Dehydroxytempol diffusion extracellular to periplasm | 4-Dehydroxytempol [extracellular space] <-> 4-Dehydroxytempol [periplasm] | several | - | - | -
4HMDGLUCtex: 4-OH-midazolam-glucuronide diffusion extracellular to periplasm | 4-OH-midazolam-glucuronide [extracellular space] <-> 4-OH-midazolam-glucuronide [periplasm] | several | - | - | -
4HMDGLUCt2pp: Glucuronate transport in via proton symport 4-OH-midazolam-glucuronide, periplasmatic | 4-OH-midazolam-glucuronide [periplasm] + H+ [periplasm] -> 4-OH-midazolam-glucuronide [cytosol] + H+ [cytosol] | several | - | - | -
4OHMDZtepp: beta-glucuronidase reaction product export 4-OH-midazolam, periplasmatic | 4-OH-midazolam [cytosol] -> 4-OH-midazolam [periplasm] | several | - | - | -
4OHMDZtex: 4-OH-midazolam diffusion extracellular to periplasm | 4-OH-midazolam [extracellular space] <-> 4-OH-midazolam [periplasm] | several | - | - | -
4OH_DCF_GLCtex: 4-Hydroxydiclofenac Glucuronide diffusion extracellular to periplasm | 4-Hydroxydiclofenac Glucuronide [extracellular space] <-> 4-Hydroxydiclofenac Glucuronide [periplasm] | several | - | - | -
4OH_DCF_GLCt2pp: Glucuronate transport in via proton symport 4-Hydroxydiclofenac Glucuronide, periplasmatic | 4-Hydroxydiclofenac Glucuronide [periplasm] + H+ [periplasm] -> 4-Hydroxydiclofenac Glucuronide [cytosol] + H+ [cytosol] | several | - | - | -
4OH_DCFtepp: beta-glucuronidase reaction product export 4-Hydroxydiclofenac, periplasmatic | 4-Hydroxydiclofenac [cytosol] -> 4-Hydroxydiclofenac [periplasm] | several | - | - | -
4OH_DCFtex: 4-Hydroxydiclofenac diffusion extracellular to periplasm | 4-Hydroxydiclofenac [extracellular space] <-> 4-Hydroxydiclofenac [periplasm] | several | - | - | -
4OH_KP_GLCtex: 4-Hydroxybenzyl Ketoprofen Glucuronide diffusion extracellular to periplasm | 4-Hydroxybenzyl Ketoprofen Glucuronide [extracellular space] <-> 4-Hydroxybenzyl Ketoprofen Glucuronide [periplasm] | several | - | - | -
4OH_KP_GLCt2pp: Glucuronate transport in via proton symport 4-Hydroxybenzyl Ketoprofen Glucuronide, periplasmatic | 4-Hydroxybenzyl Ketoprofen Glucuronide [periplasm] + H+ [periplasm] -> 4-Hydroxybenzyl Ketoprofen Glucuronide [cytosol] + H+ [cytosol] | several | - | - | -
4OH_KPtepp: beta-glucuronidase reaction product export 4-Hydroxybenzyl Ketoprofen, periplasmatic | 4-Hydroxybenzyl Ketoprofen [cytosol] -> 4-Hydroxybenzyl Ketoprofen [periplasm] | several | - | - | -
4OH_KPtex: 4-Hydroxybenzyl Ketoprofen diffusion extracellular to periplasm | 4-Hydroxybenzyl Ketoprofen [extracellular space] <-> 4-Hydroxybenzyl Ketoprofen [periplasm] | several | - | - | -
4OH_LEVOLE_GLCtex: 4-Hydroxy Levamisole Glucuronide diffusion extracellular to periplasm | 4-Hydroxy Levamisole Glucuronide [extracellular space] <-> 4-Hydroxy Levamisole Glucuronide [periplasm] | several | - | - | -
4OH_LEVOLE_GLCt2pp: Glucuronate transport in via proton symport 4-Hydroxy Levamisole Glucuronide, periplasmatic | 4-Hydroxy Levamisole Glucuronide [periplasm] + H+ [periplasm] -> 4-Hydroxy Levamisole Glucuronide [cytosol] + H+ [cytosol] | several | - | - | -
4OH_LEVOLEtepp: beta-glucuronidase reaction product export 4-Hydroxy Levamisole (M1), periplasmatic | 4-Hydroxy Levamisole (M1) [cytosol] -> 4-Hydroxy Levamisole (M1) [periplasm] | several | - | - | -
4OH_LEVOLEtex: 4-Hydroxy Levamisole (M1) diffusion extracellular to periplasm | 4-Hydroxy Levamisole (M1) [extracellular space] <-> 4-Hydroxy Levamisole (M1) [periplasm] | several | - | - | -
4OH_METH_GLCtex: 4-Hydroxymethamphetamine Glucuronide diffusion extracellular to periplasm | 4-Hydroxymethamphetamine Glucuronide [extracellular space] <-> 4-Hydroxymethamphetamine Glucuronide [periplasm] | several | - | - | -
4OH_METH_GLCt2pp: Glucuronate transport in via proton symport 4-Hydroxymethamphetamine Glucuronide, periplasmatic | 4-Hydroxymethamphetamine Glucuronide [periplasm] + H+ [periplasm] -> 4-Hydroxymethamphetamine Glucuronide [cytosol] + H+ [cytosol] | several | - | - | -
4OH_METHtepp: beta-glucuronidase reaction product export 4-Hydroxymethamphetamine, periplasmatic | 4-Hydroxymethamphetamine [cytosol] -> 4-Hydroxymethamphetamine [periplasm] | several | - | - | -
4OH_METHtex: 4-Hydroxymethamphetamine diffusion extracellular to periplasm | 4-Hydroxymethamphetamine [extracellular space] <-> 4-Hydroxymethamphetamine [periplasm] | several | - | - | -
4OH_PROPL_GLCtex: 4-Hydroxypropranolol Glucuronide diffusion extracellular to periplasm | 4-Hydroxypropranolol Glucuronide [extracellular space] <-> 4-Hydroxypropranolol Glucuronide [periplasm] | several | - | - | -
4OH_PROPL_GLCt2pp: Glucuronate transport in via proton symport 4-Hydroxypropranolol Glucuronide, periplasmatic | 4-Hydroxypropranolol Glucuronide [periplasm] + H+ [periplasm] -> 4-Hydroxypropranolol Glucuronide [cytosol] + H+ [cytosol] | several | - | - | -
4OH_PROPLtepp: beta-glucuronidase reaction product export 4-Hydroxypropanolol, periplasmatic | 4-Hydroxypropanolol [cytosol] -> 4-Hydroxypropanolol [periplasm] | several | - | - | -
4OH_PROPLtex: 4-Hydroxypropanolol diffusion extracellular to periplasm | 4-Hydroxypropanolol [extracellular space] <-> 4-Hydroxypropanolol [periplasm] | several | - | - | -
4OH_TRZ_GLCtex: 4-Hydroxy Triazolam Glucuronide diffusion extracellular to periplasm | 4-Hydroxy Triazolam Glucuronide [extracellular space] <-> 4-Hydroxy Triazolam Glucuronide [periplasm] | several | - | - | -
4OH_TRZ_GLCt2pp: Glucuronate transport in via proton symport 4-Hydroxy Triazolam Glucuronide, periplasmatic | 4-Hydroxy Triazolam Glucuronide [periplasm] + H+ [periplasm] -> 4-Hydroxy Triazolam Glucuronide [cytosol] + H+ [cytosol] | several | - | - | -
4OH_TRZtepp: beta-glucuronidase reaction product export 4-Hydroxytriazolam, periplasmatic | 4-Hydroxytriazolam [cytosol] -> 4-Hydroxytriazolam [periplasm] | several | - | - | -
4OH_TRZtex: 4-Hydroxytriazolam diffusion extracellular to periplasm | 4-Hydroxytriazolam [extracellular space] <-> 4-Hydroxytriazolam [periplasm] | several | - | - | -
4OH_VCZ_GLCtex: 4-Hydroxyvoriconazole Glucuronide diffusion extracellular to periplasm | 4-Hydroxyvoriconazole Glucuronide [extracellular space] <-> 4-Hydroxyvoriconazole Glucuronide [periplasm] | several | - | - | -
4OH_VCZ_GLCt2pp: Glucuronate transport in via proton symport 4-Hydroxyvoriconazole Glucuronide, periplasmatic | 4-Hydroxyvoriconazole Glucuronide [periplasm] + H+ [periplasm] -> 4-Hydroxyvoriconazole Glucuronide [cytosol] + H+ [cytosol] | several | - | - | -
4OH_VCZtepp: beta-glucuronidase reaction product export 4-Hydroxyvoriconazole, periplasmatic | 4-Hydroxyvoriconazole [cytosol] -> 4-Hydroxyvoriconazole [periplasm] | several | - | - | -
4OH_VCZtex: 4-Hydroxyvoriconazole diffusion extracellular to periplasm | 4-Hydroxyvoriconazole [extracellular space] <-> 4-Hydroxyvoriconazole [periplasm] | several | - | - | -
5ASAtex: 5-aminosalicylic acid (Mesalamine) diffusion extracellular to periplasm | 5-Aminosalicylic Acid (Mesalamine) [extracellular space] <-> 5-Aminosalicylic Acid (Mesalamine) [periplasm] | several | - | - | -
5ASAppp: 5-aminosalicylic acid permease, periplasmatic | 5-Aminosalicylic Acid (Mesalamine) [periplasm] <-> 5-Aminosalicylic Acid (Mesalamine) [cytosol] | several | - | - | -
5FURAtex: 5-Fluorouracil diffusion extracellular to periplasm | 5-Fluorouracil [extracellular space] <-> 5-Fluorouracil [periplasm] | several | - | - | -
5FURAtpp: 5-Fluorouracil transport via Faciliated Diffusion, periplasmatic | 5-Fluorouracil [periplasm] <-> 5-Fluorouracil [cytosol] | several | - | - | -
5MTHFtex: 5-Methyltetrahydrofolate diffusion extracellular to periplasm | 5-Methyltetrahydrofolate [extracellular space] <-> 5-Methyltetrahydrofolate [periplasm] | several | - | - | -
5OHFVSGLUtex: 5-hydroxy-fluvastatin-glucuronide diffusion extracellular to periplasm | 5-hydroxy-fluvastatin-glucuronide [extracellular space] <-> 5-hydroxy-fluvastatin-glucuronide [periplasm] | several | - | - | -
5OHFVSGLUt2pp: Glucuronate transport in via proton symport 5-hydroxy-fluvastatin-glucuronide, periplasmatic | 5-hydroxy-fluvastatin-glucuronide [periplasm] + H+ [periplasm] -> 5-hydroxy-fluvastatin-glucuronide [cytosol] + H+ [cytosol] | several | - | - | -
5OHFVStepp: beta-glucuronidase reaction product export 5-hydroxy-fluvastatin, periplasmatic | 5-hydroxy-fluvastatin [cytosol] -> 5-hydroxy-fluvastatin [periplasm] | several | - | - | -
5OHFVStex: 5-hydroxy-fluvastatin diffusion extracellular to periplasm | 5-hydroxy-fluvastatin [extracellular space] <-> 5-hydroxy-fluvastatin [periplasm] | several | - | - | -
5OH_SULFP_GLCtex: 5-Hydroxy-Sulfapyridine-O-Glucuronide diffusion extracellular to periplasm | 5-Hydroxy-Sulfapyridine-O-Glucuronide [extracellular space] <-> 5-Hydroxy-Sulfapyridine-O-Glucuronide [periplasm] | several | - | - | -
5OH_SULFP_GLCt2pp: Glucuronate transport in via proton symport 5-Hydroxy-Sulfapyridine-O-Glucuronide, periplasmatic | 5-Hydroxy-Sulfapyridine-O-Glucuronide [periplasm] + H+ [periplasm] -> 5-Hydroxy-Sulfapyridine-O-Glucuronide [cytosol] + H+ [cytosol] | several | - | - | -
5OH_SULFPtepp: beta-glucuronidase reaction product export 5-Hydroxy-Sulfapyridine, periplasmatic | 5-Hydroxy-Sulfapyridine [cytosol] -> 5-Hydroxy-Sulfapyridine [periplasm] | several | - | - | -
5OH_SULFPtex: 5-Hydroxy-Sulfapyridine diffusion extracellular to periplasm | 5-Hydroxy-Sulfapyridine [extracellular space] <-> 5-Hydroxy-Sulfapyridine [periplasm] | several | - | - | -
6BHGLZGLCtex: 6-beta-OH-gliclazide-glucuronide diffusion extracellular to periplasm | 6-beta-OH-gliclazide-glucuronide [extracellular space] <-> 6-beta-OH-gliclazide-glucuronide [periplasm] | several | - | - | -
6BHGLZGLCt2pp: Glucuronate transport in via proton symport 6-beta-OH-gliclazide-glucuronide, periplasmatic | 6-beta-OH-gliclazide-glucuronide [periplasm] + H+ [periplasm] -> 6-beta-OH-gliclazide-glucuronide [cytosol] + H+ [cytosol] | several | - | - | -
6BHGLZtepp: beta-glucuronidase reaction product export 6-beta-OH-gliclazide, periplasmatic | 6-beta-OH-gliclazide [cytosol] -> 6-beta-OH-gliclazide [periplasm] | several | - | - | -
6BHGLZtex: 6-beta-OH-gliclazide diffusion extracellular to periplasm | 6-beta-OH-gliclazide [extracellular space] <-> 6-beta-OH-gliclazide [periplasm] | several | - | - | -
6OHFVSGLUtex: 6-hydroxy-fluvastatin-glucuronide diffusion extracellular to periplasm | 6-hydroxy-fluvastatin-glucuronide [extracellular space] <-> 6-hydroxy-fluvastatin-glucuronide [periplasm] | several | - | - | -
6OHFVSGLUt2pp: Glucuronate transport in via proton symport 6-hydroxy-fluvastatin-glucuronide, periplasmatic | 6-hydroxy-fluvastatin-glucuronide [periplasm] + H+ [periplasm] -> 6-hydroxy-fluvastatin-glucuronide [cytosol] + H+ [cytosol] | several | - | - | -
6OHFVStepp: beta-glucuronidase reaction product export 6-hydroxy-fluvastatin, periplasmatic | 6-hydroxy-fluvastatin [cytosol] -> 6-hydroxy-fluvastatin [periplasm] | several | - | - | -
6OHFVStex: 6-hydroxy-fluvastatin diffusion extracellular to periplasm | 6-hydroxy-fluvastatin [extracellular space] <-> 6-hydroxy-fluvastatin [periplasm] | several | - | - | -
7A_CZPtex: 7-Aminoclonazepam diffusion extracellular to periplasm | 7-Aminoclonazepam [extracellular space] <-> 7-Aminoclonazepam [periplasm] | several | - | - | -
7BHGLZGLCtex: 7-beta-OH-gliclazide-glucuronide diffusion extracellular to periplasm | 7-beta-OH-gliclazide-glucuronide [extracellular space] <-> 7-beta-OH-gliclazide-glucuronide [periplasm] | several | - | - | -
7BHGLZGLCt2pp: Glucuronate transport in via proton symport (in),7-beta-OH-gliclazide-glucuronide, periplasmatic | 7-beta-OH-gliclazide-glucuronide [periplasm] + H+ [periplasm] -> 7-beta-OH-gliclazide-glucuronide [cytosol] + H+ [cytosol] | several | - | - | -
7BHGLZtepp: beta-glucuronidase reaction product export,7-beta-OH-gliclazide, periplasmatic | 7-beta-OH-gliclazide [cytosol] -> 7-beta-OH-gliclazide [periplasm] | several | - | - | -
7BHGLZtex: 7-beta-OH-gliclazide diffusion extracellular to periplasm | 7-beta-OH-gliclazide [extracellular space] <-> 7-beta-OH-gliclazide [periplasm] | several | - | - | -
7DHCDCHOLtex: 7-Dehydrochenodeoxycholate diffusion extracellular to periplasm | 7-Dehydrochenodeoxycholate [extracellular space] <-> 7-Dehydrochenodeoxycholate [periplasm] | several | - | - | -
7OCHOLATEtex: 3alpha,12alpha-Dihydroxy-7-oxo-5beta-cholanate diffusion extracellular to periplasm | 3alpha,12alpha-Dihydroxy-7-oxo-5beta-cholanate [extracellular space] <-> 3alpha,12alpha-Dihydroxy-7-oxo-5beta-cholanate [periplasm] | several | - | - | -
BIACt4pp: Bile acid transport, 7-Dehydrocholate, periplasmatic | 3alpha,12alpha-Dihydroxy-7-oxo-5beta-cholanate [periplasm] + H+ [periplasm] <-> 3alpha,12alpha-Dihydroxy-7-oxo-5beta-cholanate [cytosol] + H+ [cytosol] | several | - | - | -
7OH_EFV_GLCtex: 7-hydroxy-Efavirenz Glucuronide diffusion extracellular to periplasm | 7-hydroxy-Efavirenz Glucuronide [extracellular space] <-> 7-hydroxy-Efavirenz Glucuronide [periplasm] | several | - | - | -
7OH_EFV_GLCt2pp: Glucuronate transport in via proton symport 7-hydroxy-Efavirenz Glucuronide, periplasmatic | 7-hydroxy-Efavirenz Glucuronide [periplasm] + H+ [periplasm] -> 7-hydroxy-Efavirenz Glucuronide [cytosol] + H+ [cytosol] | several | - | - | -
7OH_EFVtepp: beta-glucuronidase reaction product export 7-hydroxy-Efavirenz, periplasmatic | 7-hydroxy-Efavirenz [cytosol] -> 7-hydroxy-Efavirenz [periplasm] | several | - | - | -
7OH_EFVtex: 7-hydroxy-Efavirenz diffusion extracellular to periplasm | 7-hydroxy-Efavirenz [extracellular space] <-> 7-hydroxy-Efavirenz [periplasm] | several | - | - | -
814DIOH_EFV_GLCtex: 8,14-Dihydroxyefavirenz Glucuronide diffusion extracellular to periplasm | 8,14-Dihydroxyefavirenz Glucuronide [extracellular space] <-> 8,14-Dihydroxyefavirenz Glucuronide [periplasm] | several | - | - | -
814DIOH_EFV_GLCt2pp: Glucuronate transport in via proton symport 8 14-Dihydroxyefavirenz Glucuronide, periplasmatic | 8,14-Dihydroxyefavirenz Glucuronide [periplasm] + H+ [periplasm] -> 8,14-Dihydroxyefavirenz Glucuronide [cytosol] + H+ [cytosol] | several | - | - | -
814DIOH_EFVtepp: beta-glucuronidase reaction product export 8 14-Dihydroxyefavirenz, periplasmatic | 8,14-Dihydroxyefavirenz [cytosol] -> 8,14-Dihydroxyefavirenz [periplasm] | several | - | - | -
814DIOH_EFVtex: 8,14-Dihydroxyefavirenz diffusion extracellular to periplasm | 8,14-Dihydroxyefavirenz [extracellular space] <-> 8,14-Dihydroxyefavirenz [periplasm] | several | - | - | -
8OH_EFV_GLCtex: 8-hydroxy-Efavirenz Glucuronide diffusion extracellular to periplasm | 8-hydroxy-Efavirenz Glucuronide [extracellular space] <-> 8-hydroxy-Efavirenz Glucuronide [periplasm] | several | - | - | -
8OH_EFV_GLCt2pp: Glucuronate transport in via proton symport 8-hydroxy-Efavirenz Glucuronide, periplasmatic | 8-hydroxy-Efavirenz Glucuronide [periplasm] + H+ [periplasm] -> 8-hydroxy-Efavirenz Glucuronide [cytosol] + H+ [cytosol] | several | - | - | -
8OH_EFVtepp: beta-glucuronidase reaction product export 8-hydroxy-Efavirenz, periplasmatic | 8-hydroxy-Efavirenz [cytosol] -> 8-hydroxy-Efavirenz [periplasm] | several | - | - | -
8OH_EFVtex: 8-hydroxy-Efavirenz diffusion extracellular to periplasm | 8-hydroxy-Efavirenz [extracellular space] <-> 8-hydroxy-Efavirenz [periplasm] | several | - | - | -
AC5ASAppp: N-Acetyl-5-Aminosalicylic Acid permease, periplasmatic | N-Acetyl-5-Aminosalicylic Acid [cytosol] <-> N-Acetyl-5-Aminosalicylic Acid [periplasm] | several | - | - | -
AC5ASAtex: N-Acetyl-5-Aminosalicylic Acid diffusion extracellular to periplasm | N-Acetyl-5-Aminosalicylic Acid [extracellular space] <-> N-Acetyl-5-Aminosalicylic Acid [periplasm] | several | - | - | -
ACALDtex: acetaldehyde diffusion extracellular to periplasm | Acetaldehyde [extracellular space] <-> Acetaldehyde [periplasm] | several | - | - | -
ACALDtpp: Acetaldehyde Reversible Transport, periplasmatic | Acetaldehyde [periplasm] <-> Acetaldehyde [cytosol] | several | - | - | -
ACGAMtex: N-acetyl-D-glucosamine diffusion extracellular to periplasm | N-acetyl-D-glucosamine [extracellular space] <-> N-acetyl-D-glucosamine [periplasm] | several | - | - | -
ACGAptspp: N-Acetyl-D-glucosamine transport via PEP:Pyr PTS, periplasmatic | N-acetyl-D-glucosamine [periplasm] + Phosphoenolpyruvate [cytosol] -> N-acetyl-D-glucosamine 6-phosphate(2-) [cytosol] + Pyruvate [cytosol] | several | - | - | -
ACISNZDppp: N-Acetylisoniazid permease, periplasmatic | N-Acetylisoniazid [cytosol] <-> N-Acetylisoniazid [periplasm] | several | - | - | -
ACISNZDtex: N-Acetylisoniazid diffusion extracellular to periplasm | N-Acetylisoniazid [extracellular space] <-> N-Acetylisoniazid [periplasm] | several | - | - | -
ACMPGLUtex: Acetaminophen glucuronide diffusion extracellular to periplasm | Acetaminophen glucuronide [extracellular space] <-> Acetaminophen glucuronide [periplasm] | several | - | - | -
ACMPGLUt2pp: Glucuronate transport in via proton symport Acetaminophen glucuronide, periplasmatic | Acetaminophen glucuronide [periplasm] + H+ [periplasm] -> Acetaminophen glucuronide [cytosol] + H+ [cytosol] | several | - | - | -
ACMP_GLCtex: Acetaminophen Glucuronide diffusion extracellular to periplasm | Acetaminophen Glucuronide [extracellular space] <-> Acetaminophen Glucuronide [periplasm] | several | - | - | -
ACMP_GLCt2pp: Glucuronate transport in via proton symport Acetaminophen Glucuronide, periplasmatic | Acetaminophen Glucuronide [periplasm] + H+ [periplasm] -> Acetaminophen Glucuronide [cytosol] + H+ [cytosol] | several | - | - | -
ACMPtepp: beta-glucuronidase reaction product export Acetaminophen, periplasmatic | acetaminophen/ paracetamol [cytosol] -> acetaminophen/ paracetamol [periplasm] | several | - | - | -
ACMPtex: acetaminophen/ paracetamol diffusion extracellular to periplasm | acetaminophen/ paracetamol [extracellular space] <-> acetaminophen/ paracetamol [periplasm] | several | - | - | -
AC_AMN_B_GLY_GLCtex: Acetyl 4-Aminobenzoylglycine Glucuronide diffusion extracellular to periplasm | Acetyl 4-Aminobenzoylglycine Glucuronide [extracellular space] <-> Acetyl 4-Aminobenzoylglycine Glucuronide [periplasm] | several | - | - | -
AC_AMN_B_GLY_GLCt2pp: Glucuronate transport in via proton symport Acetyl 4-Aminobenzoylglycine Glucuronide, periplasmatic | Acetyl 4-Aminobenzoylglycine Glucuronide [periplasm] + H+ [periplasm] -> Acetyl 4-Aminobenzoylglycine Glucuronide [cytosol] + H+ [cytosol] | several | - | - | -
AC_AMN_B_GLYtepp: beta-glucuronidase reaction product export Acetyl 4-Aminobenzoylglycine, periplasmatic | Acetyl 4-Aminobenzoylglycine [cytosol] -> Acetyl 4-Aminobenzoylglycine [periplasm] | several | - | - | -
AC_AMN_B_GLYtex: Acetyl 4-Aminobenzoylglycine diffusion extracellular to periplasm | Acetyl 4-Aminobenzoylglycine [extracellular space] <-> Acetyl 4-Aminobenzoylglycine [periplasm] | several | - | - | -
ACtex: acetate diffusion extracellular to periplasm | Acetate [extracellular space] <-> Acetate [periplasm] | several | - | - | -
ACtrpp: acetate transporter, periplasmatic | Acetate [periplasm] <-> Acetate [cytosol] | several | - | - | -
ADNtex: Adenosine diffusion extracellular to periplasm | Adenosine [extracellular space] <-> Adenosine [periplasm] | several | - | - | -
ADNCNT3tcpp: Adenosine Transport Cnt3, periplasmatic | Adenosine [periplasm] + H+ [periplasm] <-> Adenosine [cytosol] + H+ [cytosol] | several | - | - | -
ADOCBLtex: Adenosylcobalamin diffusion extracellular to periplasm | Adenosylcobalamin [extracellular space] <-> Adenosylcobalamin [periplasm] | several | - | - | -
ADOCBLabcpp: Adenosylcobalamin transport via ABC system, periplasmatic | Adenosylcobalamin [periplasm] + ATP [cytosol] + H2O [cytosol] -> Adenosylcobalamin [cytosol] + ADP [cytosol] + H+ [cytosol] + phosphate [cytosol] | several | - | - | -
CBLTDepp: Release of B12 by SIMPle Diffusion, periplasmatic | Adenosylcobalamin [cytosol] -> Adenosylcobalamin [periplasm] | several | - | - | -
AKGtex: 2-Oxoglutarate diffusion extracellular to periplasm | 2-Oxoglutarate [extracellular space] <-> 2-Oxoglutarate [periplasm] | several | - | - | -
AKGt2rpp: 2-oxoglutarate reversible transport via symport, periplasmatic | 2-Oxoglutarate [periplasm] + H+ [periplasm] <-> 2-Oxoglutarate [cytosol] + H+ [cytosol] | several | - | - | -
ALAASPtex: L-alanyl-L-aspartate diffusion extracellular to periplasm | L-alanyl-L-aspartate [extracellular space] <-> L-alanyl-L-aspartate [periplasm] | several | - | - | -
ALAASPabcpp: L-alanyl-L-aspartate transport via ABC system, periplasmatic | L-alanyl-L-aspartate [periplasm] + ATP [cytosol] + H2O [cytosol] -> ADP [cytosol] + L-alanyl-L-aspartate [cytosol] + H+ [cytosol] + phosphate [cytosol] | several | - | - | -